Pathway: Carbon fixation pathways in prokaryotes - Curtobacterium sp. TC1
KEGG pathway curo00720
Organism: Curtobacterium sp. TC1 (Prokaryotes > Bacteria > Actinomycetota > Curtobacterium)
Genes are placed on KEGG's reference pathway by orthology. The organism may not use every step.
Only part of this genome's gene assignments is listed here.
Class: Metabolism > Energy metabolism

Reactions:
- Succinate => Succinyl-CoA. ATP + Succinate + CoA <=> ADP + Orthophosphate + Succinyl-CoA (R00405, EC 6.2.1.5). Catalysed by succinyl-CoA synthetase alpha subunit: sucD (KZI27_18375); succinyl-CoA synthetase beta subunit: sucC (KZI27_18380).
